Glutamate metabolism in Pseudomonas aeruginosa LESB58
Subsystem of AGORA2 Pseudomonas aeruginosa LESB58, a genome-scale metabolic model of Pseudomonas aeruginosa LESB58, version 2.01. It holds 13 reactions and 17 genes.
Reactions are grouped by the subsystem they have in other AGORA2 strains.

reaction | equation | compartment | EC | gene rule | PMID
D-Glutamate hydro-lyase (cyclizing) | D-Glutamate <-> 5-Oxo-D-proline + H2O | cytoplasm | - | WP_012613863.1 or PLES_RS09855 | -
glutamate racemase | D-Glutamate <-> L-glutamate | cytoplasm | 5.1.1.3 | 557722.4.5185.peg | -
L-Alanine Transaminase | 2-Oxoglutarate + L-alanine <-> L-glutamate + Pyruvate | cytoplasm | 2.6.1.2 | 557722.4.2317.peg | -
ATP:L-glutamate 1-phosphotransferase | ATP + L-glutamate + H+ <-> ADP + L-Glutamyl 1-phosphate | cytoplasm | - | PLES_RS02810 or WP_003101603.1 | -
Glutamine Synthetase | ATP + L-glutamate + Ammonium -> ADP + L-glutamine + H+ + phosphate | cytoplasm | 6.3.1.2 | 557722.4.5663_18.peg | -
glutaminase | L-glutamine + H2O -> L-glutamate + Ammonium | cytoplasm | 1.4.1.13, 1.4.7.1, 3.5.1.2, 3.5.1.38, 4.3.3.6, 6.3.4.2, 6.3.5.2, 6.3.5.4, 6.3.5.5 | 557722.4.3803.peg | -
Glutamate Decarboxylase | L-glutamate + H+ -> 4-Aminobutanoate + CO2 | cytoplasm | 4.1.1.15 | WP_003095365.1 | -
4-aminobutyrate transaminase | 4-Aminobutanoate + 2-Oxoglutarate -> L-glutamate + Succinic semialdehyde | cytoplasm | 2.6.1.19 | PLES_RS01345 | -
glutamate dehydrogenase (NAD) | L-glutamate + H2O + NAD+ -> 2-Oxoglutarate + H+ + NADH + Ammonium | cytoplasm | 1.4.1.4 | 557722.4.2063_7.peg | -
L-Glutamate:NADP+ oxidoreductase (transaminating) | 2 L-glutamate + NADP+ <-> 2-Oxoglutarate + L-glutamine + H+ + NADPH | cytoplasm | 1.4.1.13 | (PLES_RS04805 or PLES_RS27915) and PLES_RS27910 | -
glutamate synthase (NADH2) | 2-Oxoglutarate + L-glutamine + H+ + NADH -> 2 L-glutamate + NAD+ | cytoplasm | 1.4.1.13 | 557722.4.5577_2.peg or 557722.4.5578_1.peg | -
1-pyrroline-5-carboxylate dehydrogenase | 1-Pyrroline-5-carboxylate + 2 H2O + NAD+ -> L-glutamate + H+ + NADH | cytoplasm | 1.5.1.12 | PLES_RS23450 | -
1-pyrroline-5-carboxylate dehydrogenase | L-Glutamate 5-semialdehyde + H2O + NAD+ -> L-glutamate + 2 H+ + NADH | cytoplasm | 1.5.1.12 | PLES_RS23450 | -

Genes: PLES_RS01345, 557722.4.2317.peg, PLES_RS02810, WP_003101603.1, 557722.4.5663_18.peg, WP_003095365.1, 557722.4.2063_7.peg, WP_012613863.1, PLES_RS09855, 557722.4.3803.peg, PLES_RS04805, PLES_RS27915, PLES_RS27910, 557722.4.5185.peg, 557722.4.5577_2.peg, 557722.4.5578_1.peg, PLES_RS23450